One subsystem of 1736229.0 (lanl/friendlyNets), a genome-scale metabolic model of Devosia sp. Leaf64: 14 reactions and 12 genes.
The model file names no subsystems; reactions are grouped by the subsystem or pathway that their identifiers have in BiGG, VMH, KEGG or MetaCyc, so a group may be only a fragment of its pathway.

reaction | equation | compartment | EC | gene rule | PMID
L-Tyrosine:2-oxoglutarate aminotransferase | 2-Oxoglutarate + L-Tyrosine <-> L-Glutamate + p-hydroxyphenylpyruvate | cytosol | 2.6.1.1, 2.6.1.5, 2.6.1.57 | (WP_062629471.1 and (WP_062629471.1 or WP_062631813.1)) or WP_062631179.1 or WP_062631172.1 or WP_062629407.1 or WP_062631132.1 or WP_062631664.1 or WP_062631813.1 | -
2-Octaprenyl-3-methyl-6-methoxy-1,4-benzoquinone ,NADPH2:oxygen oxidoreductase | 2-Octaprenyl-3-methyl-6-methoxy-1,4-benzoquinone + NADPH + O2 + H+ -> H2O + NADP + 2-Octaprenyl-3-methyl-5-hydroxy-6-methoxy-1,4-benzoquinone | cytosol | 1.14.13.- | WP_062628799.1 | -
3-demethylubiquinone-9 3-o-methyltransferase | 2-Octaprenyl-3-methyl-5-hydroxy-6-methoxy-1,4-benzoquinone + S-Adenosyl-L-methionine <-> S-Adenosyl-homocysteine + H+ + Ubiquinone-8 | cytosol | 2.1.1.64 | WP_062629531.1 or WP_062629531.1 | -
S-adenosyl-L-methionine:3-(all-trans-octaprenyl)benzene-1,2-diol 2-O-methyltransferase | 2-Octaprenyl-6-hydroxyphenol + S-Adenosyl-L-methionine <-> 2-Octaprenyl-6-methoxyphenol + S-Adenosyl-homocysteine + H+ | cytosol | 2.1.1.222 | WP_062629531.1 or WP_062629531.1 | -
rxn03396 | NADPH + O2 + 2-Octaprenyl-6-methoxyphenol -> 2-Octaprenyl-6-methoxy-1,4-benzoquinone + H2O + NADP + H+ | cytosol | 1.14.13.- | WP_062630236.1 | -
chorismate pyruvate-lyase (4-hydroxybenzoate-forming) | Chorismate -> Pyruvate + 4-Hydroxybenzoate | cytosol | 4.1.3.40 | - | -
solanesyl-diphosphate:4-hydroxybenzoate nonaprenyltransferase | 4-Hydroxybenzoate + Solanesyl diphosphate -> Nonaprenyl-4-hydroxybenzoate + PPi + H+ | cytosol | 2.5.1.39 | WP_082461128.1 | -
all-trans-octaprenyl-diphosphate:4-hydroxybenzoate 3-octaprenyltransferase | Farnesylfarnesylgeraniol + 4-Hydroxybenzoate -> 3-Octaprenyl-4-hydroxybenzoate + PPi + H+ | cytosol | 2.5.1.-, 2.5.1.39 | WP_082461128.1 | -
3-octaprenyl-4-hydroxybenzoate carboxy-lyase | H+ + 3-Octaprenyl-4-hydroxybenzoate -> 2-Octaprenylphenol + CO2 | cytosol | 4.1.1.- | WP_062630918.1 | -
Chorismate hydroxymutase | Chorismate -> Isochorismate | cytosol | 5.4.4.2, 5.4.99.6 | - | -
2-succinyl-5-enolpyruvyl-6-hydroxy-3-cyclohexene-1-carboxylate synthase | Isochorismate + 2-Oxoglutarate + H+ -> CO2 + 2-Succinyl-5-enolpyruvyl-6-hydroxy-3-cyclohexene-1-carboxylate | cytosol | 2.2.1.9 | - | -
2-succinyl-6-hydroxy-2,4-cyclohexadiene-1-carboxylate synthase | 2-Succinyl-5-enolpyruvyl-6-hydroxy-3-cyclohexene-1-carboxylate -> SHCHC + Pyruvate | cytosol | 4.2.99.20 | - | -
(1R,6R)-6-hydroxy-2-succinylcyclohexa-2,4-diene-1-carboxylate hydrolyase (2-succinylbenzoate-forming) | SHCHC -> H2O + Succinylbenzoate | cytosol | 4.2.1.113 | - | -
O-Succinylbenzoate:CoA ligase (AMP-forming) | Succinylbenzoate + ATP + CoA -> PPi + AMP + H+ + Succinylbenzoyl-CoA | cytosol | 6.2.1.26 | - | -

Subsystem: Ubiquinone and other terpenoid-quinone biosynthesis